Geraniol degradation in Ligilactobacillus agilis
Subsystem of Lactobacillus agilis strain UMNLA2 (Tjmoutinho/Lactobacillus), a genome-scale metabolic model of Ligilactobacillus agilis. It holds 3 reactions and 1 gene.
The model file names no subsystems; reactions are grouped by the subsystem or pathway that their identifiers have in BiGG, VMH, KEGG or MetaCyc, so a group may be only a fragment of its pathway.

- H2O + NAD + Geranial ⇌ NADH + 2 H+ + Geranic acid in the cytosol. rxn07875 (EC 1.2.1.-, 1.2.1.86), encoded by 1601_._11_._peg_._1360.
- H2O + NAD + (R)-(+)-Citronellal ⇌ NADH + 2 H+ + Citronellate in the cytosol. rxn07876 (EC 1.2.1.-), encoded by 1601_._11_._peg_._1360.
- H2O + NAD + (S)-(-)-Citronellal ⇌ NADH + 2 H+ + Citronellate in the cytosol. rxn07885 (EC 1.2.1.-), encoded by 1601_._11_._peg_._1360.